Fatty Acid Biosynthesis (SMP0426450)

Organism: Veillonella parvula DSM 2008
Category: Metabolite Pathway / Metabolic
Propagated by homology from SMP0000919

Description
The fatty acid biosynthesis starts from acetyl-CoA reacting either with a holo-[acp] through a 3-oxoacyl-[acp] synthase 3 resulting in an acetyl-[acp] or react with hydrogen carbonate through an ATP driven acetyl-CoA carboxylase resulting in a malonyl-CoA. Malonyl-CoA reacts with a holo-acp] through a malonyl-CoA-ACP transacylase resulting in a malonyl-[acp]. This compound can react with a KASI protein resulting in an acetyl-[acp]. A malonyl-[acp] can also react with an acetyl-[acp] through KASI and KASII or with acetyl-CoA through a beta-ketoacyl-ACP synthase to produce an acetoacetyl-[acp]. An acetoacetyl-[acp] is also known as a 3-oxoacyl-[acp]. A 3-oxoacyl-[acp] is reduced through a NDPH mediated 3-oxoacyl-[acp] reductase resulting in a (3R)-3-hydroxyacyl-[acp] (R3 hydroxydecanoyl-[acp]) which can either join the fatty acid metabolism, be dehydrated by an 3R-hydroxymyristoyl-[acp] dehydratase to produce a trans-2-enoyl-[acp] or be dehydrated by a hydroxydecanoyl-[acp] to produce a trans-delta2 decenoyl-[acp]. Trans-2-enoyl-[acp] is reduced by a NADH driven enoyl-[acp] reductase resulting in a 2,3,4-saturated fatty acyl-[acp]. This product then reacts with malonyl-[acp] through KASI and KASII resulting in a holo-acyl carrier protein and a 3- oxoacyl-[acp]. Trans-delta2 decenoyl-[acp] reacts with a 3-hydroxydecanoyl-[acp] dehydrase producing a cis-delta 3-decenoyl-ACP. This product then reacts with KASI to produce a 3-oxo-cis-delta5-dodecenoyl-[acp], which in turn is reduced by a NADPH driven 3-oxoacyl-[acp] resulting in a 3R-hydroxy cis delta5-dodecenoyl-acp. This product is dehydrated by a (3R)-hydroxymyristoyl-[acp] dehydratase resulting in a trans-delta 3- cis-delta 5-dodecenoyl-[acp] which in turn is reduced by a NADH driven enoyl-[acp] reductase resulting in a cis-delta5-dodecenoyl-acp which becomes a metabolite of fatty acid metabolism